One subsystem of 657318.4 (emmamglass/PATHGENN), a genome-scale metabolic model of Agathobacter rectalis DSM 17629: 6 reactions and 2 genes.
The model file names no subsystems; reactions are grouped by the subsystem or pathway that their identifiers have in BiGG, VMH, KEGG or MetaCyc, so a group may be only a fragment of its pathway.
Identifiers like lgl:AO203_08880 are KEGG genes, often of other species, which seem to stand in for this genome's matching genes.

reaction | equation | compartment | EC | gene rule | PMID
4-carboxymethylenebut-2-en-4-olide lactonohydrolase | trans-4-Carboxymethylenebut-2-en-4-olide + H2O <-> Maleylacetate + H+ | cytosol | 3.1.1.45 | lgl:AO203_08880 | -
4-Carboxymethylenebut-2-en-4-olide lactonohydrolase | 4-Carboxymethylenebut-2-en-4-olide + H2O <-> H+ + Maleylacetate | cytosol | 3.1.1.45 | lgl:AO203_08880 | -
4-carboxymethylenebut-2-en-4-olide lactonohydrolase | 2,5-Dichloro-carboxymethylenebut-2-en-4-olide + H2O -> 2,5-Dichloro-4-oxohex-2-enedioate + H+ | cytosol | 3.1.1.45 | lgl:AO203_08880 | -
2,3,5-trichlorodienelactone lactonohydrolase | 2,3,5-Trichlorodienelactone + H2O -> 2,3,5-Trichloromaleylacetate + H+ | cytosol | 3.1.1.45 | lgl:AO203_08880 | -
Protoanemonin lactonohydrolase | Protoanemonin + H2O <-> cis-Acetylacrylate + H+ | cytosol | 3.1.1.45 | lgl:AO203_08880 | -
Chloroacetic acid halidohydrolase | Chloroacetic acid + H2O <-> Cl- + H+ + Glycolate | cytosol | 3.8.1.2, 3.8.1.3 | tch:CHITON_1290 | -

Genes: lgl:AO203_08880, tch:CHITON_1290

Subsystem: Chlorocyclohexane and chlorobenzene degradation